One subsystem of Path2Models BMID000000141502, a genome-scale metabolic model of Escherichia coli O139:H28 (strain E24377A / ETEC): 1 reaction and 2 genes.
The model assigns no subsystems; reactions are grouped by the KEGG pathway of their KEGG reaction, so a group may be only a fragment of its pathway. Arrows are two-way because the pipeline did not curate directions.

1. urea-1-carboxylate amidohydrolase, EC 3.5.1.54
   3 H(+) + urea-1-carboxylate + H2O <=> 2 CO(2) + 2 NH4(+)  (intracellular)
   Genes: MetaCyc_GH7P_731_MONOMER or MetaCyc_GH7P_732_MONOMER

Genes: MetaCyc_GH7P_731_MONOMER, MetaCyc_GH7P_732_MONOMER

Subsystem: Atrazine degradation